The Consensus Genome-Scale Metabolic Model of Yeast (hongzhonglu/digital_cell_course): Arginine and proline metabolism
Organism: Saccharomyces cerevisiae S288C
18 reactions and 10 genes.

reaction | equation | compartment | EC | gene rule | PMID
adenosylmethionine decarboxylase | H+ + S-adenosyl-L-methionine → CO2 + S-adenosylmethioninamine | cytoplasm | 4.1.1.50 | SPE2 [YOL052C] | 3087344
spermine synthase | S-adenosylmethioninamine + spermidine → 5'-S-methyl-5'-thioadenosine + H+ + spermine | cytoplasm | 2.5.1.22 | SPE4 [YLR146C] | -
poylamine oxidase | H2O + oxygen + spermine → 3-aminopropanal + hydrogen peroxide + spermidine | cytoplasm | 1.5.3.17 | FMS1 [YMR020W] | 12670477
deoxyhypusine synthase, cytosolic/mitochondrial | H2O [cytoplasm] + spermidine [cytoplasm] + ubiquinone-6 [mitochondrion] → 4-aminobutanal [cytoplasm] + trimethylenediamine [cytoplasm] + ubiquinol-6 [mitochondrion] | several | 2.5.1.46 | DYS1 [YHR068W] | -
spermidine acetyltransferase | acetyl-CoA + spermidine → CoA + H+ + N(1)-acetylspermidine | cytoplasm | - | - | -
diamine transaminase | acetyl-CoA + spermine → CoA + H+ + N(1)-acetylspermine | cytoplasm | - | PAA1 [YDR071C] | -
L-erythro-4-hydroxyglutamate:2-oxoglutarate aminotransferase | 2-oxoglutarate + erythro-4-hydroxy-L-glutamic acid → 4-hydroxy-2-oxoglutarate + L-glutamate | cytoplasm | 2.6.1.1 | AAT2 [YLR027C] | -
glutamate 5-kinase | ATP + L-glutamate → ADP + L-gamma-glutamyl phosphate | cytoplasm | 2.7.2.11 | PRO1 [YDR300C] | -
glutamate-5-semialdehyde dehydrogenase | H+ + L-gamma-glutamyl phosphate + NADPH → L-glutamic 5-semialdehyde + NADP(+) + phosphate | cytoplasm | 1.2.1.41 | PRO2 [YOR323C] | -
L-glutamate 5-semialdehyde dehydratase | L-glutamic 5-semialdehyde ⇌ 1-pyrroline-5-carboxylate + H+ + H2O | cytoplasm | - | - | -
pyrroline-5-carboxylate reductase | 1-pyrroline-5-carboxylate + 2 H+ + NADPH → L-proline + NADP(+) | cytoplasm | 1.5.1.2 | PRO3 [YER023W] | -
L-erythro-4-hydroxyglutamate:2-oxoglutarate aminotransferase | 2-oxoglutarate + erythro-4-hydroxy-L-glutamic acid → 4-hydroxy-2-oxoglutarate + L-glutamate | peroxisome | 2.6.1.1 | AAT2 [YLR027C] | -
ornithine decarboxylase | H+ + ornithine → CO2 + putrescine | cytoplasm | 4.1.1.17 | SPE1 [YKL184W] | -
L-1-pyrroline-3-hydroxy-5-carboxylate spontaneous conversion to L-4-hydroxyglutamate semialdehyde | 1-pyrroline-3-hydroxy-5-carboxylic acid + H+ + H2O → L-4-hydroxyglutamic semialdehyde | mitochondrion | - | - | -
R07420 | N-phosphocreatine → phosphate + creatinine | cytoplasm | - | - | -
ATP:L-arginine Nomega-phosphotransferase | ADP + H+ + N(omega)-phospho-L-arginine ⇌ ATP + L-arginine | cytoplasm | 2.7.3.3 | - | -
L-hydroxyproline reductase (NADP) | 1-pyrroline-3-hydroxy-5-carboxylic acid + 2 H+ + NADPH → NADP(+) + trans-4-hydroxy-L-proline | cytoplasm | 1.5.1.2 | PRO3 [YER023W] | -
trans-4-hydroxy-L-proline dehydrogenase | NAD + trans-4-hydroxy-L-proline ⇌ 1-pyrroline-3-hydroxy-5-carboxylic acid + 2 H+ + NADH | cytoplasm | 1.5.1.2 | PRO3 [YER023W] | -